Ribosome - Arthrobacter sp. MN05-02
KEGG pathway artm03010
Organism: Arthrobacter sp. MN05-02 (Prokaryotes > Bacteria > Actinomycetota > Arthrobacter)
The steps and any description are KEGG's general ones. This genome's genes are matched to them by orthology.
Only part of this genome's gene assignments is listed here.
Class: Genetic Information Processing > Translation

Genes:
  rplA (MN0502_25550): large subunit ribosomal protein L1 [K02863]
  rplJ (MN0502_25530): large subunit ribosomal protein L10 [K02864]
  rplK (MN0502_25560): large subunit ribosomal protein L11 [K02867]
  rplN (MN0502_25270): large subunit ribosomal protein L14 [K02874]
  rplO (MN0502_25190): large subunit ribosomal protein L15 [K02876]
  rplR (MN0502_25220): large subunit ribosomal protein L18 [K02881]
  rplT (MN0502_12570): large subunit ribosomal protein L20 [K02887]
  rplU (MN0502_14210): large subunit ribosomal protein L21 [K02888]
  rplV (MN0502_25330): large subunit ribosomal protein L22 [K02890]
  rplW (MN0502_25360): large subunit ribosomal protein L23 [K02892]
  rplX (MN0502_25260): large subunit ribosomal protein L24 [K02895]
  rplY (MN0502_10120): large subunit ribosomal protein L25 [K02897]
  rpmA (MN0502_14220): large subunit ribosomal protein L27 [K02899]
  rpmB2 (MN0502_29520): large subunit ribosomal protein L28 [K02902]
  rplC (MN0502_25380): large subunit ribosomal protein L3 [K02906]
  rpmD (MN0502_25200): large subunit ribosomal protein L30 [K02907]
  rpmE2 (MN0502_16490): large subunit ribosomal protein L31 [K02909]
  rpmG (MN0502_29510): large subunit ribosomal protein L33 [K02913]
  rpmJ2 (MN0502_26010): large subunit ribosomal protein L36 [K02919]
  rplE (MN0502_25250): large subunit ribosomal protein L5 [K02931]
  rplL (MN0502_25520): large subunit ribosomal protein L7/L12 [K02935]
  rplI (MN0502_33120): large subunit ribosomal protein L9 [K02939]
  rpsA (MN0502_15860): small subunit ribosomal protein S1 [K02945]
  rpsK (MN0502_25130): small subunit ribosomal protein S11 [K02948]
  rpsL (MN0502_25440): small subunit ribosomal protein S12 [K02950]
  rpsM (MN0502_25140): small subunit ribosomal protein S13 [K02952]
  rpsN (MN0502_29500): small subunit ribosomal protein S14 [K02954]
  rpsO (MN0502_12130): small subunit ribosomal protein S15 [K02956]
  rpsQ (MN0502_25280): small subunit ribosomal protein S17 [K02961]
  rpsR (MN0502_33130): small subunit ribosomal protein S18 [K02963]
  rpsS (MN0502_25340): small subunit ribosomal protein S19 [K02965]
  rpsB (MN0502_11580): small subunit ribosomal protein S2 [K02967]
  rpsD (MN0502_18250): small subunit ribosomal protein S4 [K02986]
  rpsF (MN0502_33150): small subunit ribosomal protein S6 [K02990]
  rpsH (MN0502_25240): small subunit ribosomal protein S8 [K02994]
  rpsI (MN0502_24940): small subunit ribosomal protein S9 [K02996]
